# Cardiolipin Biosynthesis CL(a-13:0/a-21:0/18:2(9Z,11Z)/i-15:0) (SMP0044620, PW045524)

Organism: Homo sapiens
Category: Disease

## Summary
Cardiolipin (CL) is an important component of the inner mitochondrial membrane where it constitutes about 20% of the total lipid composition. It is essential for the optimal function of numerous enzymes that are involved in mitochondrial energy metabolism. (Wikipedia) Cardiolipin biosynthesis occurs mainly in the mitochondria, but there also exists an alternative synthesis route for CDP-diacylglycerol that takes place in the endoplasmic reticulum. This second route may supplement this pathway. All membrane-localized enzymes are coloured dark green in the image. First, dihydroxyacetone phosphate (or glycerone phosphate) from glycolysis is used by the cytosolic enzyme glycerol-3-phosphate dehydrogenase [NAD(+)] to synthesize sn-glycerol 3-phosphate. Second, the mitochondrial outer membrane enzyme glycerol-3-phosphate acyltransferase esterifies an acyl-group to the sn-1 position of sn-glycerol 3-phosphate to form 1-acyl-sn-glycerol 3-phosphate (lysophosphatidic acid or LPA). Third, the enzyme 1-acyl-sn-glycerol-3-phosphate acyltransferase converts LPA into phosphatidic acid (PA or 1,2-diacyl-sn-glycerol 3-phosphate) by esterifying an acyl-group to the sn-2 position of the glycerol backbone. PA is then transferred to the inner mitochondrial membrane to continue cardiolipin synthesis. Fourth, magnesium-dependent phosphatidate cytidylyltransferase catalyzes the conversion of PA into CDP-diacylglycerol. Fifth, CDP-diacylglycerol--glycerol-3-phosphate 3-phosphatidyltransferase synthesizes phosphatidylglycerophosphate (PGP). Sixth, phosphatidylglycerophosphatase and protein-tyrosine phosphatase dephosphorylates PGP to form phosphatidylglycerol (PG). Last, cardiolipin synthase catalyzes the synthesis of cardiolipin by transferring a phosphatidyl group from a second CDP-diacylglycerol to PG. It requires a divalent metal cation cofactor. Newly synthesized cardiolipins undergo remodeling, a process carried out by the enzyme tafazzin. A mutated tafazzin gene disrupts this post-synthetic remodeling and causes Barth syndrome (BTHS), an X-linked human disease (PMID: 16973164). BTHS patients seem to lack acyl specificity and consequently, many potential cardiolipin species can exist (PMID: 16226238).

## Reactions
1. NADH + Dihydroxyacetone phosphate + Hydrogen Ion => NAD + Glycerol 3-phosphate; catalyst: Glycerol-3-phosphate dehydrogenase [NAD(+)], cytoplasmic (GPD1)
2. Anteisotridecanoyl-CoA + Glycerol 3-phosphate => Coenzyme A + LPA(a-13:0/0:0); catalyst: Glycerol-3-phosphate acyltransferase 1, mitochondrial (GPAM)
3. Anteisoheneicosanoyl-CoA + LPA(a-13:0/0:0) => Coenzyme A + PA(a-13:0/a-21:0); catalyst: 1-acyl-sn-glycerol-3-phosphate acyltransferase epsilon (AGPAT5)
4. Cytidine triphosphate + PA(a-13:0/a-21:0) => CDP-DG(a-13:0/a-21:0) + Pyrophosphate; catalyst: Phosphatidate cytidylyltransferase 2 (CDS2); EC 2.7.7.41
5. CDP-DG(a-13:0/a-21:0) + Glycerol 3-phosphate => Cytidine monophosphate + PGP(a-13:0/a-21:0); catalyst: CDP-diacylglycerol--glycerol-3-phosphate 3-phosphatidyltransferase, mitochondrial (PGS1); EC 2.7.8.5
6. PGP(a-13:0/a-21:0) + Water => PG(a-13:0/a-21:0) + Phosphate; catalyst: Phosphatidylglycerophosphatase and protein-tyrosine phosphatase 1 (PTPMT1)
7. PG(a-13:0/a-21:0) + CDP-DG(18:2(9Z,11Z)/i-15:0) => Cytidine monophosphate + CL(a-13:0/a-21:0/18:2(9Z,11Z)/i-15:0); catalyst: Cardiolipin synthase (CRLS1)

## Linked pathways
Glycolysis via Dihydroxyacetone phosphate

## Proteins
Phosphatidate cytidylyltransferase 2 (CDS2, O95674); Cardiolipin synthase (CRLS1, Q9UJA2); CDP-diacylglycerol--glycerol-3-phosphate 3-phosphatidyltransferase, mitochondrial (PGS1, Q32NB8); Glycerol-3-phosphate acyltransferase 1, mitochondrial (GPAM, Q9HCL2); Glycerol-3-phosphate dehydrogenase [NAD(+)], cytoplasmic (GPD1, P21695); Phosphatidylglycerophosphatase and protein-tyrosine phosphatase 1 (PTPMT1, Q8WUK0); 1-acyl-sn-glycerol-3-phosphate acyltransferase epsilon (AGPAT5, Q9NUQ2)

## Metabolites
Anteisoheneicosanoyl-CoA; Anteisotridecanoyl-CoA; CDP-DG(18:2(9Z,11Z)/i-15:0); CDP-DG(a-13:0/a-21:0); CL(a-13:0/a-21:0/18:2(9Z,11Z)/i-15:0); Coenzyme A; Cytidine monophosphate; Cytidine triphosphate; Dihydroxyacetone phosphate; Glycerol 3-phosphate; Hydrogen Ion; LPA(a-13:0/0:0); NAD; NADH; PA(a-13:0/a-21:0); PG(a-13:0/a-21:0); PGP(a-13:0/a-21:0); Phosphate; Pyrophosphate; Water

## References
PMID 16678169, PMID 21173190, PMID 22409430, PMID 18238778, PMID 16460752, PMID 24549054, PMID 7772607, PMID 14702039, PMID 17974005